One subsystem of 36839.0 (lanl/friendlyNets), a genome-scale metabolic model of Clostridium felsineum: 16 reactions and 18 genes.
The model file names no subsystems; reactions are grouped by the subsystem or pathway that their identifiers have in BiGG, VMH, KEGG or MetaCyc, so a group may be only a fragment of its pathway.

1. CDPglucose 4,6-hydro-lyase, EC 4.2.1.45
   CDP-glucose -> CDP-4-dehydro-6-deoxy-D-glucose + H2O  (cytosol)
   Genes: WP_077851690.1

2. N-acetylmuramate 6-phosphate hydro-lyase (N-acetyl-D-glucosamine 6-phosphate forming), EC 4.2.1.126
   MurNAc 6-phosphate + H2O <-> D-Lactate + H+ + N-Acetyl-D-glucosamine 6-phosphate  (cytosol)
   Genes: WP_077852180.1 or WP_077850988.1

3. N-Acetyl-D-glucosamine-6-phosphate amidohydrolase, EC 3.5.1.25
   N-Acetyl-D-glucosamine 6-phosphate + H2O <-> Acetate + D-Glucosamine phosphate  (cytosol)
   Genes: WP_077850989.1

4. D-glucosamine-6-phosphate aminohydrolase (ketol isomerizing), EC 3.5.99.6
   H2O + D-Glucosamine phosphate -> NH3 + D-fructose-6-phosphate  (cytosol)
   Genes: WP_077850990.1 or WP_077851018.1

5. D-Glucosamine 1-phosphate 1,6-phosphomutase, EC 5.4.2.10
   D-Glucosamine1-phosphate <-> D-Glucosamine phosphate  (cytosol)
   Genes: WP_077852826.1

6. UDP-N-acetylmuramate:NADP+ oxidoreductase, EC 1.1.1.158, 1.3.1.98
   NADP + UDP-MurNAc <-> UDP-N-acetylglucosamine enolpyruvate + NADPH + H+  (cytosol)
   Genes: WP_077852812.1

7. chitobiose N-acetylglucosaminohydrolase, EC 3.2.1.52
   Chitobiose + H2O -> 2 N-Acetyl-D-glucosamine  (cytosol)
   Genes: WP_077851032.1

8. Acetyl-CoA:D-glucosamine-1-phosphate N-acetyltransferase, EC 2.3.1.157
   D-Glucosamine1-phosphate + Acetyl-CoA -> N-Acetyl-D-glucosamine1-phosphate + CoA + H+  (cytosol)
   Genes: WP_077851176.1 and WP_077851176.1

9. UTP:N-acetyl-alpha-D-glucosamine-1-phosphate uridylyltransferase, EC 2.7.7.23
   UTP + N-Acetyl-D-glucosamine1-phosphate -> PPi + UDP-N-acetylglucosamine  (cytosol)
   Genes: WP_077851176.1 and WP_077851176.1

10. UDP-N-acetyl-D-glucosamine 2-epimerase, EC 3.2.1.183, 5.1.3.14
   H2O + UDP-N-acetylglucosamine -> N-Acetyl-D-mannosamine + UDP  (cytosol)
   Genes: WP_077834496.1

11. phosphoenolpyruvate:N-acetyl-D-mannosamine C-(1-carboxyvinyl)transferase (phosphate-hydrolysing, 2-carboxy-2-oxoethyl-forming), EC 2.5.1.56, 4.1.3.19
   H2O + Phosphoenolpyruvate + N-Acetyl-D-mannosamine -> Neu5Ac + Phosphate  (cytosol)
   Genes: WP_077835026.1 or WP_077851679.1

12. ATP:N-acyl-D-mannosamine 6-phosphotransferase, EC 2.7.1.60
   ATP + N-Acetyl-D-mannosamine -> N-Acetylmannosamine 6-phosphate + ADP + H+  (cytosol)
   Genes: WP_077850891.1 or WP_077852365.1

13. UDP-N-acetyl-D-glucosamine 2-epimerase, EC 5.1.3.14
   UDP-N-acetylglucosamine <-> UDP-N-acetyl-D-mannosamine  (cytosol)
   Genes: WP_077834496.1

14. Phosphoenolpyruvate:UDP-N-acetyl-D-glucosamine 1-carboxyvinyl-transferase, EC 2.5.1.7
   UDP-N-acetylglucosamine + Phosphoenolpyruvate -> Phosphate + UDP-N-acetylglucosamine enolpyruvate  (cytosol)
   Genes: WP_077833596.1 or WP_077835773.1

15. UDP-N-acetyl-D-glucosamine:NAD+ 6-oxidoreductase, EC 1.1.1.136
   H2O + 2 NAD + UDP-N-acetylglucosamine <-> UDP-N-acetyl-D-glucosaminouronate + 2 NADH + 3 H+  (cytosol)
   Genes: WP_176124797.1

16. UDP-N-acetyl-D-glucosamine 4-epimerase, EC 5.1.3.2, 5.1.3.7
   UDP-N-acetylglucosamine -> UDP-N-acetyl-D-galactosamine  (cytosol)

Subsystem: Amino sugar and nucleotide sugar metabolism